One subsystem of recon3d_qflux_pre190612 (kemplab/FBA-pipeline), a genome-scale metabolic model of Homo sapiens: 9 reactions and 197 genes.

1. HMR_7616, EC 1.8.1.4
   L-Tyrosine -> H2O + Protein-Tyrosine  (cytosol) Closed in the default model.

2. Receptor Protein-Tyrosine Kinase, EC 2.7.10.1, 2.7.10.2, 2.7.12.1, 2.7.12.2
   ATP + Protein-Tyrosine -> ADP + Protein Tyrosine Phosphate  (cytosol)
   Genes: (TNK2) or (TESK2) or (MERTK) or (LMTK3) or (CLK1) or (CLK2) or (CLK3) or (CSF1R) or (CSK) or (PRAG1) or (DYRK1A) or (EGFR) or (EPHA2) or (EPHA1) or (EPHA3) or (EPHA4) or (EPHA5) or (EPHA7) or (EPHA8) or (EPHB1) or (EPHB2) or (EPHB3) or (EPHB4) or (EPHB6) or (ERBB2) or (ERBB3) or (ERBB4) or (PTK2B) or (FER) or (FES) or (FGFR1) or (FGFR3) or (FGFR2) or (FGFR4) or (FGR) or (LMTK2) or (FLT1) or (FLT3) or (FLT4) or (ALK) or (FRK) or (ABL1) or (FYN) or (ABL2) or (EPHA10) or (EPHA6) or (HCK) or (IGF1R) or (INSL3) or (INSR) or (INSRR) or (ITK) or (JAK1) or (JAK2) or (JAK3) or (KDR) or (KIT) or (LCK) or (LTK) or (LYN) or (MATK) or (MET) or (MST1R) or (MUSK) or (NTRK1) or (NTRK2) or (NTRK3) or (ROR1) or (ROR2) or (DDR2) or (PDGFRA) or (PDGFRB) or (STYK1) or (AXL) or (PBK) or (MAP2K1) or (MAP2K2) or (MAP2K3) or (MAP2K5) or (MAP2K6) or (MAP2K7) or (CLK4) or (PTK2) or (PTK6) or (PTK7) or (RET) or (ROS1) or (RYK) or (BLK) or (MAP2K4) or (BMX) or (SRC) or (SRMS) or (SYK) or (TYRO3) or (YES1) or (ZAP70) or (DDR1) or (PEAK1) or (DYRK3) or (DYRK2) or (SPRYD3) or (TNK1) or (DYRK4) or (DYRK1B) Closed in the default model.

3. Protein-Tyrosine-Phosphate Phosphohydrolase, EC 3.1.3.48
   H2O + Protein Tyrosine Phosphate -> Orthophosphate + Protein-Tyrosine  (cytosol)
   Genes: (PTPRU) or (CDKN3) or (DUSP14) or (PTPN21) or (PTPRT) or (PTP4A3) or (DUSP10) or (DUSP12) or (PTPMT1) or (DUSP15) or (PTPDC1) or (DUSP19) or (FRMPD2) or (DUSP18) or (DUSP1) or (DUSP2) or (DUSP3) or (DUSP4) or (DUSP5) or (DUSP6) or (DUSP7) or (DUSP8) or (DUSP9) or (EYA4) or (EYA1) or (EYA2) or (EYA3) or (PTPN23) or (PTPN22) or (PTPN18) or (DUSP28) or (CHMP4A) or (DUSP29) or (DUSP13B) or (STYXL1) or (ACP1) or (SSH1) or (DUSP23) or (SSH3) or (DUSP22) or (PTPN1) or (PTPN2) or (PTPN3) or (PTPN4) or (PTPN6) or (PTPN7) or (PTPN9) or (PTPN11) or (PTPN12) or (PTPN13) or (PTPN14) or (PTPRA) or (PTPRB) or (PTPRC) or (PTPRD) or (PTPRE) or (PTPRF) or (PTPRG) or (PTPRH) or (PTPRJ) or (PTPRK) or (PTPRM) or (PTPRN) or (PTPRN2) or (PTPRO) or (PTPRR) or (PTPRS) or (PTPRZ1) or (DUSP21) or (TPTE) or (EPM2A) or (PTP4A2) or (DUSP16) or (DUSP11) or (PTPN5) or (SSH2) or (CDC14B) or (CDC14A) or (MTMR3) or (STYXL2) or (DNAJC6) or (CDC25A) or (CDC25B) or (CDC25C) Closed in the default model.

4. 3'-Phosphoadenylylsulfate:Protein-Tyrosine O-Sulfotransferase, EC 2.8.2.20
   3'-Phosphoadenylyl Sulfate + Protein-Tyrosine -> Adenosine 3,5-Bismonophosphate + Protein-Tyrosine-O-Sulfate  (cytosol)
   Genes: (TPST2) or (TPST1) Closed in the default model.

5. [Protein ADP-Ribosylarginine] Hydrolase, EC 3.2.2.19
   H2O + Protein-Omega-N-(Adenosine-5'-Diphosphate-D-Ribosyl)-L-Arginine -> Adenosine-5'-Diphosphate-Ribose + Protein-L-Arginine  (cytosol)
   Genes: ADPRH Closed in the default model.

6. Protein Arginine Iminohydrolase, EC 3.5.3.15
   H2O + H+ + Protein-L-Arginine -> Ammonium + Protein L-Citrulline  (cytosol)
   Genes: (PADI2) or (PADI4) or (PADI1) or (PADI6) or (PADI3) Closed in the default model.

7. HMR_9735, EC 1.1.1.11
   H2O + Protein L-Citrulline -> L-Citrulline  (cytosol) Closed in the default model.

8. [Protein ADP-Ribosylarginine] Hydrolase, EC 3.2.2.19
   H2O + N(Omega)-(Adenosine-5'-Diphosphate-D-Ribosyl)-L-Arginine -> Adenosine-5'-Diphosphate-Ribose + L-Arginine  (cytosol)
   Genes: ADPRH Closed in the default model.

9. HMR_7621, EC 2.3.1.181
   L-Arginine -> H2O + H+ + Protein-L-Arginine  (cytosol) Closed in the default model.

Genes: TNK2, TESK2, MERTK, LMTK3, CLK1, CLK2, CLK3, CSF1R, CSK, PRAG1, DYRK1A, EGFR, EPHA2, EPHA1, EPHA3, EPHA4, EPHA5, EPHA7, EPHA8, EPHB1, EPHB2, EPHB3, EPHB4, EPHB6, ERBB2, ERBB3, ERBB4, PTK2B, FER, FES, FGFR1, FGFR3, FGFR2, FGFR4, FGR, LMTK2, FLT1, FLT3, FLT4, ALK, FRK, ABL1, FYN, ABL2, EPHA10, EPHA6, HCK, IGF1R, INSL3, INSR, INSRR, ITK, JAK1, JAK2, JAK3, KDR, KIT, LCK, LTK, LYN, MATK, MET, MST1R, MUSK, NTRK1, NTRK2, NTRK3, ROR1, ROR2, DDR2, PDGFRA, PDGFRB, STYK1, AXL, PBK, MAP2K1, MAP2K2, MAP2K3, MAP2K5, MAP2K6, MAP2K7, CLK4, PTK2, PTK6, PTK7, RET, ROS1, RYK, BLK, MAP2K4, BMX, SRC, SRMS, SYK, TYRO3, YES1, ZAP70, DDR1, PEAK1, DYRK3, DYRK2, SPRYD3, TNK1, DYRK4, DYRK1B, PTPRU, CDKN3, DUSP14, PTPN21, PTPRT, PTP4A3, DUSP10, DUSP12, PTPMT1, DUSP15, PTPDC1, DUSP19, FRMPD2, DUSP18, DUSP1, DUSP2, DUSP3, DUSP4, DUSP5, DUSP6, DUSP7, DUSP8, DUSP9, EYA4, EYA1, EYA2, EYA3, PTPN23, PTPN22, PTPN18, DUSP28, CHMP4A, DUSP29, DUSP13B, STYXL1, ACP1, SSH1, DUSP23, SSH3, DUSP22, PTPN1, PTPN2, PTPN3, PTPN4, PTPN6, PTPN7, PTPN9, PTPN11, PTPN12, PTPN13, PTPN14, PTPRA, PTPRB, PTPRC, PTPRD, PTPRE, PTPRF, PTPRG, PTPRH, PTPRJ, PTPRK, PTPRM, PTPRN, PTPRN2, PTPRO, PTPRR, PTPRS, PTPRZ1, DUSP21, TPTE, EPM2A, PTP4A2, DUSP16, DUSP11, PTPN5, SSH2, CDC14B, CDC14A, MTMR3, STYXL2, DNAJC6, CDC25A, CDC25B, CDC25C, TPST2, TPST1, PADI2, PADI4, PADI1, PADI6, PADI3, ADPRH

Subsystem: Protein modification